Nitrogen metabolism in an organism or community that the file does not name
Subsystem of SRR9275346.asm1 (Gibbons-Lab/2021_microbiome_course_data), a genome-scale metabolic model of an organism or community that the file does not name. It holds 8 reactions and 6 genes.
The model file names no subsystems; reactions are grouped by the subsystem or pathway that their identifiers have in BiGG, VMH, KEGG or MetaCyc, so a group may be only a fragment of its pathway.

reaction | equation | compartment | EC | gene rule | PMID
Allantoinase | Allantoin + H2O → Allantoate + H+ | cytosol | 3.5.2.5 | k141_456_50 or k141_777_11 | -
Carboxylic acid dissociation | CO2 + H2O ⇌ Carbonic acid | cytosol | - | k141_848_31 | -
Nitrite Reductase (Ubiquinole-8, periplasm) | 2 H+ [periplasm] + Nitrite [periplasm] + 3 Ubiquinol-8 [cytosol] → 2 H2O [periplasm] + Ammonium [periplasm] + 3 Ubiquinone-8 [cytosol] | several | - | - | -
Ureidoglycolate hydrolase | H2O + 2 H+ + (-)-Ureidoglycolate → CO2 + Glyoxylate + 2 Ammonium | cytosol | 3.5.1.116, 3.5.3.19 | - | -
Urea carboxylase | ATP + Bicarbonate + Urea ⇌ ADP + Allophanate + H+ + Phosphate | cytosol | 6.3.4.6 | - | -
Allophanate hydrolase | Allophanate + H2O + 3 H+ → 2 CO2 + 2 Ammonium | cytosol | 3.5.1.54 | k141_848_98 | -
Glutamate dehydrogenase (NAD) | L-Glutamate + H2O + NAD+ ⇌ 2-Oxoglutarate + 2 H+ + NADH + Ammonia | cytosol | 1.4.1.2, 1.4.1.3, 1.4.1.4 | k141_848_27 | -
L-glutamate ferredoxin oxidoreductase | 2-Oxoglutarate + 2 Reduced ferredoxin + L-Glutamine + 2 H+ → 2 Oxidized ferredoxin + 2 L-Glutamate | cytosol | 1.4.7.1 | k141_456_63 | -

Genes: k141_456_50, k141_777_11, k141_848_98, k141_848_27, k141_456_63, k141_848_31